Pyruvate metabolism in Prochlorococcus marinus (strain AS9601)
Subsystem of Path2Models BMID000000140632, a genome-scale metabolic model of Prochlorococcus marinus (strain AS9601). It holds 23 reactions and 20 genes.
The model assigns no subsystems; reactions are grouped by the KEGG pathway of their KEGG reaction, so a group may be only a fragment of its pathway. Arrows are two-way because the pipeline did not curate directions.

1. (R)-S-Lactoylglutathione methylglyoxal-lyase (isomerizing), EC 4.4.1.5
   methylglyoxal + glutathione ⇌ (R)-S-lactoylglutathionate(1-)  (intracellular)
   Genes: A9601_07081

2. (R)-S-Lactoylglutathione hydrolase, EC 3.1.2.6
   H(+) + (R)-lactate + glutathione ⇌ (R)-S-lactoylglutathionate(1-) + H2O  (intracellular)
   Genes: A9601_06151

3. ATP:acetate adenylyltransferase, EC 6.2.1.1
   H(+) + acetate + ATP ⇌ diphosphate(3-) + acetyl AMP  (intracellular)
   Genes: A9601_06751

4. acetyl adenylate:CoA acetyltransferase, EC 6.2.1.1
   H(+) + AMP + acetyl-CoA(4-) ⇌ CoA + acetyl AMP  (intracellular)
   Genes: A9601_06751

5. Acetyl-CoA:carbon-dioxide ligase (ADP-forming), EC 6.4.1.2
   H(+) + malonyl-CoA(5-) + ADP + phosphate ⇌ acetyl-CoA(4-) + ATP + bicarbonate  (intracellular)
   Genes: A9601_00261 or A9601_00721 or A9601_05901 or A9601_08481

6. acetyl-CoA:enzyme N6-(dihydrolipoyl)lysine S-acetyltransferase, EC 2.3.1.12
   dihydrolipoylprotein + acetyl-CoA(4-) ⇌ CoA + [Dihydrolipoyllysine-residue acetyltransferase] S-acetyldihydrolipoyllysine  (intracellular)
   Genes: A9601_04551 or A9601_09301 or A9601_14871 or A9601_14971

7. R03270, EC 1.2.4.1
   H(+) + [Dihydrolipoyllysine-residue acetyltransferase] S-acetyldihydrolipoyllysine + Thiamine diphosphate ⇌ 2-Hydroxyethyl-ThPP + Enzyme N6-(lipoyl)lysine  (intracellular)
   Genes: A9601_09301 or A9601_14871 or A9601_04551 or A9601_14971

8. pyruvate:thiamin diphosphate acetaldehydetransferase (decarboxylating), EC 1.2.4.1, 2.2.1.6, 4.1.1.1
   H(+) + H(+) + pyruvate + Thiamine diphosphate ⇌ CO(2) + 2-Hydroxyethyl-ThPP  (intracellular)
   Genes: A9601_09301 or A9601_14871 or A9601_05821 or A9601_13311 or A9601_04551 or A9601_14971

9. phosphate:oxaloacetate carboxy-lyase (adding phosphate;phosphoenolpyruvate-forming), EC 4.1.1.31
   H(+) + oxaloacetate + phosphate ⇌ CO(2) + H2O + phosphoenolpyruvate  (intracellular)
   Genes: A9601_17821

10. pyruvate:ferredoxin 2-oxidoreductase (CoA-acetylating), EC 1.2.7.-, 1.2.7.1
   H(+) + CO(2) + reduced ferredoxin + acetyl-CoA(4-) ⇌ CoA + oxidized ferredoxin + pyruvate  (intracellular)
   Genes: A9601_04551 or A9601_09301 or A9601_14871 or A9601_14971

11. ATP:pyruvate 2-O-phosphotransferase, EC 2.7.1.40
   pyruvate + ATP ⇌ H(+) + ADP + phosphoenolpyruvate  (intracellular)
   Genes: A9601_09491 or A9601_00471

12. NTP:pyruvate O2-phosphotransferase, EC 2.7.1.40
   pyruvate + ribonucleoside triphosphate ⇌ ribonucleoside diphosphate + phosphoenolpyruvate  (intracellular)
   Genes: A9601_09491

13. ATP:oxaloacetate carboxy-lyase (transphosphorylating;phosphoenolpyruvate-forming), EC 4.1.1.49
   CO(2) + ADP + phosphoenolpyruvate ⇌ ATP + oxaloacetate  (intracellular)
   Genes: A9601_17821

14. (S)-Malate:(acceptor) oxidoreductase, EC 1.1.5.4, 1.1.99.16
   H(+) + FAD + (S)-malate ⇌ H(+) + FADH2 + oxaloacetate  (intracellular)
   Genes: A9601_04701

15. GTP:oxaloacetate carboxy-lyase (adding GTP;phosphoenolpyruvate-forming), EC 4.1.1.32
   H(+) + oxaloacetate + GTP ⇌ CO(2) + GDP(2-) + phosphoenolpyruvate  (intracellular)
   Genes: A9601_17821

16. ITP:oxaloacetate carboxy-lyase (adding ITP; phosphoenolpyruvate-forming), EC 4.1.1.32, 4.1.1.49
   H(+) + CO(2) + phosphoenolpyruvate + IDP ⇌ ITP(3-) + oxaloacetate  (intracellular)
   Genes: A9601_17821

17. ATP:pyruvate,water phosphotransferase, EC 2.7.9.2
   H2O + pyruvate + ATP ⇌ 2 H(+) + AMP + phosphoenolpyruvate + phosphate  (intracellular)
   Genes: A9601_09491

18. Acetyl-CoA:formate C-acetyltransferase, EC 1.97.1.4, 2.3.1.54
   CoA + pyruvate ⇌ acetyl-CoA(4-) + formate  (intracellular)
   Genes: A9601_04551 or A9601_09301 or A9601_14871 or A9601_14971

19. acetyl-CoA:3-methyl-2-oxobutanoate C-acetyltransferase (thioester-hydrolysing, carboxymethyl-forming), EC 2.3.3.13, 4.1.3.12
   H2O + acetyl-CoA(4-) + 3-methyl-2-oxobutanoate ⇌ H(+) + CoA + (2S)-2-isopropylmalate(2-)  (intracellular)
   Genes: A9601_11711

20. Acetate:CoA ligase (ADP-forming), EC 6.2.1.13
   CoA + acetate + ATP ⇌ acetyl-CoA(4-) + ADP + phosphate  (intracellular)
   Genes: A9601_06751

21. enzyme N6-(dihydrolipoyl)lysine:NAD+ oxidoreductase, EC 1.8.1.4
   H(+) + NADH(2-) + Enzyme N6-(lipoyl)lysine ⇌ dihydrolipoylprotein + NAD(+)  (intracellular)
   Genes: A9601_14971 or A9601_04551 or A9601_09301 or A9601_14871

22. Succinate:ubiquinone oxidoreductase, EC 1.3.5.1
   succinate(2-) + Ubiquinone ⇌ Ubiquinol + fumarate(2-)  (intracellular)
   Genes: A9601_12591

23. (S)-malate hydro-lyase (fumarate-forming), EC 4.2.1.2
   H2O + fumarate(2-) ⇌ (S)-malate  (intracellular)
   Genes: A9601_16681